# Exopolysaccharide biosynthesis - Rhizobium sp. S41
KEGG pathway rhv00543
Organism: Rhizobium sp. S41 (Prokaryotes > Bacteria > Alphaproteobacteria > Rhizobium)
Projected from a reference pathway through KEGG orthologs, so not all of it need apply to this organism.
Class: Metabolism > Glycan biosynthesis and metabolism

Extracellular polysaccharides or exopolysaccharides (EPS) are diverse macromolecules synthesized by microorganisms and secreted into the surrounding environment. Major parts of biofilms for bacterial communities are formed by exopolysaccharides, such as colonic acid, alginate, Psl polysaccharide, poly-N-acetyl-glucosamine and vibrio polysaccharide. Other examples of EPSs include amylovoran and stewartan in plant-pathogenic bacteria, as well as industrially used xanthan.

Genes
BA939_09235: exopolysaccharide biosynthesis protein [K20997]
BA939_02540: serine O-acetyltransferase [K00640; EC 2.3.1.30]
BA939_18560: exopolysaccharide biosynthesis protein [K16566]
BA939_20825: succinoglycan biosynthesis protein exoa [K16557; EC 2.4.-.-]
BA939_20820: glycosyl transferase family 1 [K16558; EC 2.-.-.-]
BA939_20830: glycosyl transferase family A [K16556; EC 2.4.-.-]
BA939_12115: acetyltransferase [K16568]
BA939_20835: glycosyl transferase [K16555; EC 2.4.-.-]
BA939_20790: glycosyl transferase family A [K16564; EC 2.4.-.-]
BA939_20800: succinoglycan biosynthesis protein exow [K16562; EC 2.4.-.-]
BA939_20810: succinoglycan biosynthesis protein exoh [K16560]
BA939_20795: succinoglycan biosynthesis protein exov [K16563]
